One subsystem of KBase model GCF_000022605.2, a genome-scale metabolic model of Blattabacterium sp. (Blattella germanica) str. Bge: 7 reactions and 4 genes.
The model file names no subsystems; reactions are grouped by the subsystem or pathway that their identifiers have in BiGG, VMH, KEGG or MetaCyc, so a group may be only a fragment of its pathway.

reaction | equation | compartment | EC | gene rule | PMID
5-methyltetrahydrofolate:NADP+ oxidoreductase | NADP + 5-Methyltetrahydrofolate <-> NADPH + H+ + 5-10-Methylenetetrahydrofolate | cytosol | 1.5.1.20 | BLBBGE_RS02200 | -
5,10-methylenetetrahydrofolate:NADP+ oxidoreductase | NADP + 5-10-Methylenetetrahydrofolate <-> NADPH + 5-10-Methenyltetrahydrofolate | cytosol | 1.5.1.5 | BLBBGE_RS02185 | -
5,10-Methenyltetrahydrofolate 5-hydrolase(decyclizing) | H2O + 5-10-Methenyltetrahydrofolate <-> H+ + 10-Formyltetrahydrofolate | cytosol | 3.5.4.9 | BLBBGE_RS02185 | -
5-methyltetrahydrofolate:NAD+ oxidoreductase | NAD + 5-Methyltetrahydrofolate <-> NADH + H+ + 5-10-Methylenetetrahydrofolate | cytosol | 1.5.1.20 | BLBBGE_RS02200 | -
5-Formyltetrahydrofolate cyclo-ligase (ADP-forming) | ATP + 5-Formyltetrahydrofolate -> ADP + Phosphate + 5-10-Methenyltetrahydrofolate | cytosol | 6.3.3.2 | BLBBGE_RS00645 | -
5,6,7,8-Tetrahydrofolate:NADP+ oxidoreductase | NADP + Tetrahydrofolate <-> NADPH + H+ + Dihydrofolate | cytosol | 1.5.1.3 | BLBBGE_RS02220 | -
Dihydrofolate:NADP+ oxidoreductase | NADP + Dihydrofolate <-> NADPH + H+ + Folate | cytosol | 1.5.1.3 | BLBBGE_RS02220 | -

Genes: BLBBGE_RS02200, BLBBGE_RS02185, BLBBGE_RS00645, BLBBGE_RS02220

Subsystem: One carbon pool by folate